# Cardiolipin Biosynthesis CL(10:0/i-17:0/22:0/22:0) (SMP0181959, PW183651)

Organism: Homo sapiens
Category: Metabolite Pathway / Metabolic

## Summary
Cardiolipin (CL) is an important component of the inner mitochondrial membrane where it constitutes about 20% of the total lipid composition. It is essential for the optimal function of numerous enzymes that are involved in mitochondrial energy metabolism (Wikipedia). Cardiolipin biosynthesis occurs mainly in the mitochondria, but there also exists an alternative synthesis route for CDP-diacylglycerol that takes place in the endoplasmic reticulum. This second route may supplement this pathway. All membrane-localized enzymes are coloured dark green in the image. First, dihydroxyacetone phosphate (or glycerone phosphate) from glycolysis is used by the cytosolic enzyme glycerol-3-phosphate dehydrogenase [NAD(+)] to synthesize sn-glycerol 3-phosphate. Second, the mitochondrial outer membrane enzyme glycerol-3-phosphate acyltransferase esterifies an acyl-group to the sn-1 position of sn-glycerol 3-phosphate to form 1-acyl-sn-glycerol 3-phosphate (lysophosphatidic acid or LPA). Third, the enzyme 1-acyl-sn-glycerol-3-phosphate acyltransferase converts LPA into phosphatidic acid (PA or 1,2-diacyl-sn-glycerol 3-phosphate) by esterifying an acyl-group to the sn-2 position of the glycerol backbone. PA is then transferred to the inner mitochondrial membrane to continue cardiolipin synthesis. Fourth, magnesium-dependent phosphatidate cytidylyltransferase catalyzes the conversion of PA into CDP-diacylglycerol. Fifth, CDP-diacylglycerol--glycerol-3-phosphate 3-phosphatidyltransferase synthesizes phosphatidylglycerophosphate (PGP). Sixth, phosphatidylglycerophosphatase and protein-tyrosine phosphatase dephosphorylates PGP to form phosphatidylglycerol (PG). Last, cardiolipin synthase catalyzes the synthesis of cardiolipin by transferring a phosphatidyl group from a second CDP-diacylglycerol to PG. It requires a divalent metal cation cofactor.

## Proteins
Glycerol-3-phosphate dehydrogenase [NAD(+)], cytoplasmic (GPD1, P21695); 1-Acyl-sn-glycerol-3-phosphate acyltransferase epsilon (AGPAT5, Q9NUQ2); Phosphatidate cytidylyltransferase 2 (CDS2, O95674); CDP-diacylglycerol--glycerol-3-phosphate 3-phosphatidyltransferase, mitochondrial (PGS1, Q32NB8); Phosphatidylglycerophosphatase and protein-tyrosine phosphatase 1 (PTPMT1, Q8WUK0); Cardiolipin synthase (CRLS1, Q9UJA2); Glycerol-3-phosphate acyltransferase

## Genes in the diagram
GPAM

## Metabolites
CDP-DG(22:0/22:0); Coenzyme A; Cytidine monophosphate; Cytidine triphosphate; Decanoyl-CoA; Dihydroxyacetone phosphate; Glycerol 3-phosphate; Hydrogen Ion; Isoheptadecanoyl-CoA; LysoPA(10:0/0:0); NAD; NADH; PA(10:0/i-17:0); PG(16:0/16:0); Phosphate; Pyrophosphate; Water

## Reactions among these elements
1. Dihydroxyacetone phosphate + NADH => Glycerol 3-phosphate + NAD; catalysed by Glycerol-3-phosphate dehydrogenase [NAD(+)], cytoplasmic (GPD1)
2. Decanoyl-CoA + Glycerol 3-phosphate => Coenzyme A + LysoPA(10:0/0:0); catalysed by Glycerol-3-phosphate acyltransferase (GPAM), glycerol-3-phosphate acyltransferase
3. LysoPA(10:0/0:0) + Isoheptadecanoyl-CoA => Coenzyme A + PA(10:0/i-17:0); catalysed by 1-Acyl-sn-glycerol-3-phosphate acyltransferase epsilon

## References
PMID 16678169, PMID 21173190, PMID 22409430, PMID 16460752, PMID 24549054, PMID 7772607, PMID 14702039, PMID 17974005